Tryptophan metabolism in Serratia liquefaciens
Subsystem of Serratia_liquefaciens_S45_bc45_testmultiplegenomes (TheMEMOLab/SalmonMicrobialGenomeAtlas_SMGA), a genome-scale metabolic model of Serratia liquefaciens. It holds 8 reactions and 6 genes.
The model file names no subsystems; reactions are grouped by the subsystem or pathway that their identifiers have in BiGG, VMH, KEGG or MetaCyc, so a group may be only a fragment of its pathway.

1. L tryptophan oxygen 2 3 oxidoreductase decyclizing (R_rxn00478), EC 1.13.11.11, 1.13.11.52
   O2 + L-Tryptophan → L Formylkynurenine  (cytosol)
   Genes: Serratia_liquefaciens_S45_bc45__testmultiplegenomes.RAST.CDS.3995

2. L Tryptophan decarboxy lyase (R_rxn00484), EC 4.1.1.105, 4.1.1.28
   H+ + L-Tryptophan → CO2 + Tryptamine cytosol  (cytosol)
   Genes: Serratia_liquefaciens_S45_bc45__testmultiplegenomes.RAST.CDS.3963

3. 3 indol 3 ylpyruvate carboxy lyase 2 indol 3 ylacetaldehyde forming (R_rxn01450), EC 4.1.1.43, 4.1.1.74
   H+ + Indolepyruvate → CO2 + Indole 3 acetaldehyde  (cytosol)
   Genes: Serratia_liquefaciens_S45_bc45__testmultiplegenomes.RAST.CDS.922

4. 3 Hydroxyanthranilate oxygen 3 4 oxidoreductase decyclizing (R_rxn01927), EC 1.13.11.6
   O2 + 3 Hydroxyanthranilate → H+ + 2 Amino 3 carboxymuconate semialdehyde  (cytosol)
   Genes: Serratia_liquefaciens_S45_bc45__testmultiplegenomes.RAST.CDS.685

5. R04293 (R_rxn02989)
   2 Amino 3 carboxymuconate semialdehyde → H2O + Quinolinate  (cytosol)
   Genes: unknown gene

6. 5 Hydroxy L tryptophan decarboxy lyase (R_rxn01948), EC 4.1.1.28
   H+ + 5-Hydroxy-L-tryptophan → CO2 + Serotonin  (cytosol)
   Genes: Serratia_liquefaciens_S45_bc45__testmultiplegenomes.RAST.CDS.3963

7. Indole 3 acetamide amidohydrolase (R_rxn02222), EC 3.5.1.4
   H2O + ind3acam → Ammonium + Indole 3 acetate  (cytosol)
   Genes: Serratia_liquefaciens_S45_bc45__testmultiplegenomes.RAST.CDS.5141 or Serratia_liquefaciens_S45_bc45__testmultiplegenomes.RAST.CDS.975

8. 5 Hydroxykynurenamine decarboxy lyase (R_rxn03360), EC 4.1.1.28
   CO2 + 5-Hydroxykynurenamine ⇌ H+ + 5-Hydroxykynurenine  (cytosol)
   Genes: Serratia_liquefaciens_S45_bc45__testmultiplegenomes.RAST.CDS.3963

Genes: Serratia_liquefaciens_S45_bc45__testmultiplegenomes.RAST.CDS.3995, Serratia_liquefaciens_S45_bc45__testmultiplegenomes.RAST.CDS.3963, Serratia_liquefaciens_S45_bc45__testmultiplegenomes.RAST.CDS.922, Serratia_liquefaciens_S45_bc45__testmultiplegenomes.RAST.CDS.685, Serratia_liquefaciens_S45_bc45__testmultiplegenomes.RAST.CDS.5141, Serratia_liquefaciens_S45_bc45__testmultiplegenomes.RAST.CDS.975